Glutathione metabolism in Lactiplantibacillus plantarum
Subsystem of Lactobacillus plantarum strain BLS41 (Tjmoutinho/Lactobacillus), a genome-scale metabolic model of Lactiplantibacillus plantarum. It holds 5 reactions and 5 genes.
The model file names no subsystems; reactions are grouped by the subsystem or pathway that their identifiers have in BiGG, VMH, KEGG or MetaCyc, so a group may be only a fragment of its pathway.

1. L-cysteinylglycine dipeptidase, EC 3.4.11.1, 3.4.11.2, 3.4.11.23
   H2O + Cys-Gly ⇌ Glycine + L-Cysteine  (cytosol)
   Genes: 1590_._468_._peg_._2175 or 1590_._468_._peg_._217

2. gamma-L-Glutamyl-L-cysteine:glycine ligase (ADP-forming), EC 6.3.2.3
   ATP + Glycine + gamma-Glutamylcysteine → ADP + Phosphate + GSH + H+  (cytosol)
   Genes: 1590_._468_._peg_._893

3. Glutathione:hydrogen-peroxide oxidoreductase, EC 1.11.1.9
   H2O2 + 2 GSH → 2 H2O + Oxidized glutathione  (cytosol)
   Genes: 1590_._468_._peg_._2144 or 1590_._468_._peg_._2144

4. Thiosulfate:thiol sulfurtransferase, EC 2.8.1.3
   2 GSH + H2S2O3 ⇌ H+ + Sulfite + Oxidized glutathione + H2S  (cytosol)
   Genes: 1590_._468_._peg_._767

5. L-Glutamate:L-cysteine gamma-ligase (ADP-forming), EC 6.3.2.2
   ATP + L-Glutamate + L-Cysteine → ADP + Phosphate + H+ + gamma-Glutamylcysteine  (cytosol)
   Genes: 1590_._468_._peg_._893

Genes: 1590_._468_._peg_._893, 1590_._468_._peg_._2175, 1590_._468_._peg_._217, 1590_._468_._peg_._2144, 1590_._468_._peg_._767